# Cobalamin transport and metabolism - Micromonospora sp. L5
KEGG pathway mil04980
Organism: Micromonospora sp. L5 (Prokaryotes > Bacteria > Actinomycetota > Micromonospora)
The steps and any description are KEGG's general ones. This genome's genes are matched to them by orthology.
Class: Organismal Systems > Digestive system

Interactions and regulation (reference wiring, genes placed by orthology):
- ML5_3186 [MMAB] activates Cob(II)alamin by binding.
- Cobamide coenzyme binds ML5_3213 [MMAA].

Genes:
- ML5_3186: ATP/cobalamin adenosyltransferase [K00798; EC 2.5.1.17]
- ML5_3213: LAO/AO transport system ATPase [K07588; EC 3.6.5.-]
- ML5_5474: methionine synthase [K00548; EC 2.1.1.13]
